Nucleotide interconversion in Escherichia coli O104 H4 str 11 4522
Subsystem of AGORA2 Escherichia coli O104 H4 str 11 4522, a genome-scale metabolic model of Escherichia coli O104 H4 str 11 4522, version 2.01. It holds 86 reactions and 74 genes.

1. 2,3-Cyclic UMP 3-nucleotidohydrolase, EC 3.1.4.16
   2,3-cyclic UMP(1-) + H2O -> 3-UMP(2-) + H+  (cytosol)
   Genes: EUIG_RS10275

2. 2,3-Cyclic CMP 3-nucleotidohydrolase, EC 3.1.4.16
   2,3-Cyclic CMP + H2O -> 3-cmp + H+  (cytosol)
   Genes: EUIG_RS10275

3. 2,3-Cyclic AMP 3-nucleotidohydrolase, EC 3.1.4.16
   2,3-Cyclic AMP + H2O -> 3-AMP(2-) + H+  (cytosol)
   Genes: EUIG_RS10275

4. 2,3-Cyclic GMP 3-nucleotidohydrolase, EC 3.1.4.16
   2,3-Cyclic GMP + H2O -> 3-GMP + H+  (cytosol)
   Genes: EUIG_RS10275

5. Adenylate Kinase, EC 2.7.4.3
   AMP + ATP <-> 2 ADP  (cytosol)
   Genes: 1068615.3.3818_17.peg

6. Adentylate Kinase (GTP), EC 2.7.4.10, 2.7.4.4
   AMP + GTP <-> ADP + GDP  (cytosol)
   Genes: 1068615.3.3818_17.peg

7. Adenylate Cyclase, EC 4.6.1.1
   ATP -> 3,5-cyclic AMP(1-) + Diphosphate  (cytosol)
   Genes: (WP_000281680.1 or EUIG_RS12460 or EUIG_RS16485) or (WP_000281680.1 or EUIG_RS12460 or EUIG_RS16485)

8. 3, 5-Cyclic-Nucleotide Phosphodiesterase, EC 3.1.4.17, 3.1.4.53
   3,5-cyclic AMP(1-) + H2O -> AMP + H+  (cytosol)
   Genes: EUIG_RS16585

9. ADPribose Diphosphatase, EC 3.6.1.13
   ADPribose + H2O -> AMP + 2 H+ + alpha-D-Ribose 5-phosphate  (cytosol)
   Genes: EUIG_RS16575 or WP_000917117.1

10. AMP nucleosidase, EC 3.2.2.4
   AMP + H2O -> Adenine + alpha-D-Ribose 5-phosphate  (cytosol)
   Genes: WP_001060231.1 or EUIG_RS22155

11. adenine deaminase, EC 3.5.4.2
   Adenine + H2O + H+ -> Hypoxanthine + Ammonium  (cytosol)
   Genes: WP_001065695.1 or EUIG_RS13155

12. hypoxanthine dehydrogenase, EC 1.17.1.4
   H2O + Hypoxanthine + NAD+ -> H+ + NADH + Xanthine  (cytosol)
   Genes: EUIG_RS07890 or EUIG_RS17775 or EUIG_RS17770 or EUIG_RS17765

13. Purine-Nucleoside Phosphorylase (Xanthosine), EC 2.4.2.-, 2.4.2.1
   phosphate + xanthosine <-> alpha-D-Ribose 1-phosphate + Xanthine  (cytosol)
   Genes: EUIG_RS09440 or EUIG_RS19960 or (WP_000084573.1 or WP_000224877.1)

14. Purine-Nucleoside Phosphorylase (Adenosine), EC 2.4.2.1
   Adenosine + phosphate <-> Adenine + alpha-D-Ribose 1-phosphate  (cytosol)
   Genes: EUIG_RS09440 or EUIG_RS19960 or (WP_000084573.1 or WP_000224877.1)

15. Ap4A hydrolase, EC 3.6.1.41
   P(1),P(4)-bis(5-adenosyl) tetraphosphate(4-) + H2O -> 2 ADP + 2 H+  (cytosol)
   Genes: EUIG_RS09130

16. 3, 5-Bisphosphate Nucleotidase, EC 3.1.3.7, 3.1.3.97
   H2O + adenosine 3,5-bismonophosphate(4-) -> AMP + phosphate  (cytosol)
   Genes: EUIG_RS10270

17. 3,5-Cyclic-nucleotide 5-nucleotidohydrolase
   3,5-Cyclic nucleotide + H2O <-> Nucleoside 5-phosphate  (cytosol)
   Genes: EUIG_RS16585

18. ATPcytidine 5-Phosphotransferase, EC 2.7.1.213, 2.7.1.48
   ATP + Cytidine -> ADP + CMP + H+  (cytosol)
   Genes: EUIG_RS21665 or WP_001295424.1 or (WP_000808376.1 or EUIG_RS18115)

19. cytidine kinase (GTP), EC 2.7.1.213, 2.7.1.48
   Cytidine + GTP -> CMP + GDP + H+  (cytosol)
   Genes: EUIG_RS21665 or WP_001295424.1 or (WP_000808376.1 or EUIG_RS18115)

20. Cytidylate Kinase (CMP), EC 2.7.4.14, 2.7.4.25
   ATP + CMP <-> ADP + CDP  (cytosol)
   Genes: WP_000125016.1 or EUIG_RS04715

21. adenylate kinase (CTP)
   AMP + CTP <-> ADP + CDP  (cytosol)
   Genes: 1068615.3.3818_17.peg

22. Nucleoside-Diphosphate Kinase (ATP:CDP), EC 2.7.4.6
   ATP + CDP <-> ADP + CTP  (cytosol)
   Genes: EUIG_RS19425 or WP_000963837.1

23. dCTP deaminase, EC 3.5.4.13
   CTP + H2O + H+ -> Ammonium + UTP  (cytosol)
   Genes: WP_001234767.1 or EUIG_RS21670

24. CTP Synthase (NH3), EC 6.3.4.2
   ATP + Ammonium + UTP -> ADP + CTP + 2 H+ + phosphate  (cytosol)
   Genes: EUIG_RS18220 or (WP_000207685.1 or EUIG_RS15890)

25. ribonucleoside-triphosphate reductase (CTP), EC 1.17.4.2
   CTP + Reduced thioredoxin -> dCTP + H2O + Oxidized thioredoxin  (cytosol)
   Genes: EUIG_RS10165

26. adenylate kinase (dCTP)
   AMP + dCTP <-> ADP + dCDP  (cytosol)
   Genes: 1068615.3.3818_17.peg

27. Cytidylate Kinase (dCMP), EC 2.7.4.13, 2.7.4.14, 2.7.4.25
   ATP + dCMP <-> ADP + dCDP  (cytosol)
   Genes: EUIG_RS04715 or WP_000125016.1

28. Nucleoside-Diphosphate Kinase (ATP:dCDP), EC 2.7.4.6
   ATP + dCDP <-> ADP + dCTP  (cytosol)
   Genes: EUIG_RS19425 or WP_000963837.1

29. dCTP deaminase, EC 3.5.4.13
   dCTP + H2O + H+ -> dUTP + Ammonium  (cytosol)
   Genes: EUIG_RS21670 or WP_001234767.1

30. adenylate kinase (dUTP)
   AMP + dUTP <-> ADP + dUDP  (cytosol)
   Genes: 1068615.3.3818_17.peg

31. Nucleoside-Diphosphate Kinase (ATP:dUDP), EC 2.7.4.6
   ATP + dUDP <-> ADP + dUTP  (cytosol)
   Genes: EUIG_RS19425 or WP_000963837.1

32. ATP:dUMP Phosphotransferase, EC 3.2.1.18
   ATP + dUMP <-> ADP + dUDP  (cytosol)
   Genes: WP_001295237.1 or EUIG_RS11040 or EUIG_RS13475

33. UTPcytidine 5-phosphotransferase, EC 2.7.1.48
   Cytidine + UTP -> CMP + H+ + UDP  (cytosol)
   Genes: EUIG_RS21665 or WP_001295424.1 or (EUIG_RS18115 or WP_000808376.1)

34. Nucleoside-Diphosphate Kinase (ATP:UDP), EC 2.7.4.6
   ATP + UDP <-> ADP + UTP  (cytosol)
   Genes: 1068615.3.1166_16.peg

35. ribonucleoside-triphosphate reductase (UTP), EC 1.17.4.2
   Reduced thioredoxin + UTP -> dUTP + H2O + Oxidized thioredoxin  (cytosol)
   Genes: EUIG_RS10165

36. Uridine triphosphate:AMP phosphotransferase, EC 2.7.4.10
   AMP + UTP <-> ADP + UDP  (cytosol)
   Genes: 1068615.3.3818_17.peg

37. Ribonucleoside-Diphosphate Reductase (CDP), EC 1.17.4.1
   CDP + Reduced thioredoxin -> dCDP + H2O + Oxidized thioredoxin  (cytosol)
   Genes: EUIG_RS20885 or (EUIG_RS18790 and EUIG_RS18780 and EUIG_RS18785) or EUIG_RS20890

38. Deoxyguanylate Kinase (dGMP:ATP), EC 2.7.4.12, 2.7.4.13, 2.7.4.8
   ATP + dGMP <-> ADP + dGDP  (cytosol)
   Genes: (WP_001295237.1 or EUIG_RS11040 or EUIG_RS13475) or (WP_001295237.1 or EUIG_RS11040 or EUIG_RS13475)

39. adenylate kinase (dGTP)
   AMP + dGTP <-> ADP + dGDP  (cytosol)
   Genes: 1068615.3.3818_17.peg

40. Nucleoside-Diphosphate Kinase (ATP:dGDP), EC 2.7.4.6
   ATP + dGDP <-> ADP + dGTP  (cytosol)
   Genes: EUIG_RS19425 or WP_000963837.1

41. Nucleoside triphosphate tripolyhydrolase, EC 3.1.5.1
   dGTP + H2O -> Deoxyguanosine + triphosphate(5-)  (cytosol)
   Genes: WP_000057094.1

42. adenylate kinase (Inorganic triphosphate), EC 2.7.4.3
   AMP + triphosphate(5-) <-> ADP + Diphosphate  (cytosol)
   Genes: EUIG_RS06995 or WP_001220233.1

43. Deoxyuridine Kinase (ATP:Deoxyuridine), EC 2.7.1.145, 2.7.1.21
   ATP + Deoxyuridine -> ADP + dUMP + H+  (cytosol)
   Genes: (WP_000068079.1 or EUIG_RS02530) or WP_001173673.1

44. Thymidylate Synthase, EC 2.1.1.45
   dUMP + 5,10-Methylenetetrahydrofolate -> 7,8-Dihydrofolate + dTMP  (cytosol)
   Genes: 1068615.3.1472_20.peg

45. DTMP Kinase, EC 2.7.4.12, 2.7.4.13, 2.7.4.9
   ATP + dTMP -> ADP + dTDP  (cytosol)
   Genes: EUIG_RS03105 or WP_001257000.1

46. adenylate kinase (dTTP)
   AMP + dTTP <-> ADP + dTDP  (cytosol)
   Genes: 1068615.3.3818_17.peg

47. Nucleoside-Diphosphate Kinase (ATP:dTDP), EC 2.7.4.6
   ATP + dTDP <-> ADP + dTTP  (cytosol)
   Genes: EUIG_RS19425 or WP_000963837.1

48. Deoxyuridine Phosphorylase, EC 2.4.2.1, 2.4.2.2, 2.4.2.3, 2.4.2.4
   Deoxyuridine + phosphate <-> 2-Deoxy-D-ribose 1-phosphate + uracil  (cytosol)
   Genes: EUIG_RS09440 or (WP_000224877.1 or WP_000084573.1)

49. guanosine-5-triphosphate,3-diphosphate diphosphatase, EC 3.6.1.40
   Guanosine 3-diphosphate 5-triphosphate + H2O -> H+ + phosphate + Guanosine 3,5-bis(diphosphate)  (cytosol)
   Genes: WP_001384924.1 or EUIG_RS12600

50. guanosine-3,5-bis(diphosphate) 3-diphosphatase, EC 3.1.7.2
   H2O + Guanosine 3,5-bis(diphosphate) -> GDP + Diphosphate  (cytosol)
   Genes: EUIG_RS18200 or EUIG_RS13465

51. Inosine hydrolase, EC 3.2.2.8
   H2O + Inosine -> Hypoxanthine + D-ribose  (cytosol)
   Genes: EUIG_RS21215 or EUIG_RS09230

52. Nucleoside-Diphosphate Kinase (ATP:GDP), EC 2.7.4.6
   ATP + GDP <-> ADP + GTP  (cytosol)
   Genes: EUIG_RS19425 or WP_000963837.1

53. Nucleoside-Diphosphate Kinase (ATP:DIDP), EC 2.7.4.6
   ATP + dIDP <-> ADP + dITP(4-)  (cytosol)
   Genes: WP_000963837.1

54. ATP:nucleoside-phosphate phosphotransferase
   ATP + Nucleoside phosphate <-> ADP + Nucleoside diphosphate  (cytosol)
   Genes: EUIG_RS11040 or EUIG_RS13475 or WP_001295237.1

55. 5-Nucleotidase (dAMP), EC 3.1.3.5, 3.1.3.89
   dAMP(2-) + H2O -> 2-deoxyadenosine + phosphate  (cytosol)
   Genes: EUIG_RS06965

56. Deoxyadenosine Deaminase, EC 3.5.4.4
   2-deoxyadenosine + H2O + H+ -> Deoxyinosine + Ammonium  (cytosol)
   Genes: EUIG_RS24570 or WP_000567490.1

57. 5-Nucleotidase (AMP), EC 3.1.3.5
   AMP + H2O -> Adenosine + phosphate  (cytosol)
   Genes: EUIG_RS06965

58. Adenosine Kinase, EC 2.7.1.20, 2.7.1.74
   Adenosine + ATP -> ADP + AMP + H+  (cytosol)
   Genes: WP_001269527.1 or EUIG_RS08880

59. 5-Nucleotidase (dGMP), EC 3.1.3.5, 3.1.3.89
   dGMP + H2O -> Deoxyguanosine + phosphate  (cytosol)
   Genes: EUIG_RS06965

60. 3, 5-Cyclic-Nucleotide Phosphodiesterase, EC 3.1.4.17, 3.1.4.35
   3,5-cyclic GMP(1-) + H2O -> GMP + H+  (cytosol)
   Genes: EUIG_RS16585

61. Guanylate Kinase (GMP:ATP), EC 2.7.4.8
   ATP + GMP <-> ADP + GDP  (cytosol)
   Genes: (WP_001295237.1 or EUIG_RS11040 or EUIG_RS13475) or (WP_001295237.1 or EUIG_RS11040 or EUIG_RS13475)

62. guanylate kinase (GMPdATP), EC 2.7.4.8
   dATP + GMP <-> dADP + GDP  (cytosol)
   Genes: WP_001295237.1 or EUIG_RS11040 or EUIG_RS13475

63. adenylate kinase (dATP)
   AMP + dATP <-> ADP + dADP  (cytosol)
   Genes: 1068615.3.3818_17.peg

64. Nucleoside-Diphosphate Kinase (ATP:dADP), EC 2.7.4.6
   ATP + dADP <-> ADP + dATP  (cytosol)
   Genes: EUIG_RS19425 or WP_000963837.1

65. ATP:AMP Phosphotransferase Ec:2.7.4.11
   ATP + dAMP(2-) <-> ADP + dADP  (cytosol)
   Genes: WP_001220233.1 or EUIG_RS06995

66. GMP Reductase, EC 1.7.1.7
   GMP + 2 H+ + NADPH -> IMP + NADP+ + Ammonium  (cytosol)
   Genes: 1068615.3.3416.peg

67. Adenylosuccinate Synthase, EC 6.3.4.4
   L-aspartate + GTP + IMP -> N6-(1,2-Dicarboxyethyl)-AMP + GDP + 2 H+ + phosphate  (cytosol)
   Genes: 1068615.3.3055.peg

68. IMP Dehydrogenase, EC 1.1.1.205
   H2O + IMP + NAD+ -> H+ + NADH + Xanthosine 5-phosphate  (cytosol)
   Genes: 1068615.3.1154_19.peg

69. GMP Synthase, EC 6.3.5.2
   ATP + L-glutamine + H2O + Xanthosine 5-phosphate -> AMP + L-glutamate + GMP + 2 H+ + Diphosphate  (cytosol)
   Genes: 1068615.3.1155_17.peg

70. 5-Nucleotidase (GMP), EC 3.1.3.5
   GMP + H2O -> Guanosine + phosphate  (cytosol)
   Genes: EUIG_RS06965

71. Guanosine ribohydrolase, EC 3.2.2.1
   Guanosine + H2O -> Guanine + D-ribose  (cytosol)
   Genes: EUIG_RS21215 or EUIG_RS09230

72. guanosine kinase, EC 2.7.1.73
   ATP + Guanosine -> ADP + GMP + H+  (cytosol)
   Genes: EUIG_RS06980

73. Guanosine Aminohydrolase, EC 3.5.4.15
   Guanosine + H2O + H+ <-> Ammonium + xanthosine  (cytosol)
   Genes: EUIG_RS21855

74. Xanthosine hydrolase, EC 3.2.2.8
   H2O + xanthosine -> D-ribose + Xanthine  (cytosol)
   Genes: EUIG_RS09230 or EUIG_RS21215

75. 5-Nucleotidase (XMP), EC 3.1.3.5
   H2O + Xanthosine 5-phosphate -> phosphate + xanthosine  (cytosol)
   Genes: EUIG_RS06965

76. Ribonucleoside-Diphosphate Reductase (ADP), EC 1.17.4.1
   ADP + Reduced thioredoxin -> dADP + H2O + Oxidized thioredoxin  (cytosol)
   Genes: EUIG_RS20885 or (EUIG_RS18790 and EUIG_RS18780 and EUIG_RS18785) or EUIG_RS20890

77. Ribonucleoside-Diphosphate Reductase (GDP), EC 1.17.4.1
   GDP + Reduced thioredoxin -> dGDP + H2O + Oxidized thioredoxin  (cytosol)
   Genes: EUIG_RS20885 or (EUIG_RS18785 and EUIG_RS18790 and EUIG_RS18780) or EUIG_RS20890

78. Ribonucleoside-Diphosphate Reductase (UDP), EC 1.17.4.1
   Reduced thioredoxin + UDP -> dUDP + H2O + Oxidized thioredoxin  (cytosol)
   Genes: EUIG_RS20885 or (EUIG_RS18780 and EUIG_RS18790 and EUIG_RS18785) or EUIG_RS20890

79. ribonucleoside-triphosphate reductase (ATP), EC 1.17.4.2
   ATP + Reduced thioredoxin -> dATP + H2O + Oxidized thioredoxin  (cytosol)
   Genes: EUIG_RS10165

80. ribonucleoside-triphosphate reductase (GTP), EC 1.17.4.2
   GTP + Reduced thioredoxin -> dGTP + H2O + Oxidized thioredoxin  (cytosol)
   Genes: EUIG_RS10165

81. Sulfate Adenylyltransferase, EC 2.7.7.4
   ATP + H+ + sulfate -> 5-adenylyl sulfate(2-) + Diphosphate  (cytosol)
   Genes: 1068615.3.1386_9.peg or 1068615.3.1387_10.peg

82. Adenylyl-Sulfate Kinase, EC 2.7.1.25
   5-adenylyl sulfate(2-) + ATP -> ADP + H+ + Phosphoadenosine phosphosulfate  (cytosol)
   Genes: 1068615.3.1385.peg

83. Thymidine Kinase (ATP:Thymidine), EC 2.7.1.145, 2.7.1.21
   ATP + Thymidine -> ADP + dTMP + H+  (cytosol)
   Genes: (EUIG_RS02530 or WP_000068079.1) or WP_001173673.1

84. UMP Kinase, EC 2.7.4.14, 2.7.4.22, 2.7.4.4
   ATP + UMP <-> ADP + UDP  (cytosol)
   Genes: (EUIG_RS06995 or WP_001220233.1) or (WP_001295237.1 or EUIG_RS11040 or EUIG_RS13475)

85. ITPcytidine 5-phosphotransferase, EC 2.7.4.14
   Cytidine + ITP(3-) -> CMP + H+ + IDP(3-)  (cytosol)
   Genes: (EUIG_RS04715 or WP_000125016.1) or (WP_000808376.1 or EUIG_RS18115)

86. Nucleoside-Diphosphate Kinase (ATP:IDP), EC 2.7.4.6
   ATP + IDP(3-) <-> ADP + ITP(3-)  (cytosol)
   Genes: EUIG_RS19425 or WP_000963837.1